AGORA2 Lactobacillus plantarum 16: Pyrimidine synthesis
Organism: Lactobacillus plantarum 16
22 reactions and 20 genes.
Reactions are grouped by the subsystem they have in other AGORA2 strains.

reaction | equation | compartment | EC | gene rule | PMID
CBPS: Carbamoyl-Phosphate Synthase (Glutamine-Hydrolysing) | 2 ATP + L-glutamine + H2O + Bicarbonate => 2 ADP + Carbamoyl phosphate + L-glutamate + 2 H+ + phosphate | cytoplasm | 6.3.5.5 | 1327988.3.1426_4.peg or 1327988.3.1427_1.peg or 1327988.3.2191_1.peg or 1327988.3.2192_4.peg or 1327988.3.468_1.peg or 1327988.3.469_4.peg | -
ASPCT: aspartate carbamoyltransferase | L-aspartate + Carbamoyl phosphate => N-Carbamoyl-L-aspartate + H+ + phosphate | cytoplasm | 2.1.3.2 | 1327988.3.2194_5.peg | -
DHORTS: Dihydroorotase | (S)-dihydroorotate + H2O <=> N-Carbamoyl-L-aspartate + H+ | cytoplasm | 3.5.2.3 | 1327988.3.2193_6.peg | -
CTPS2: CTP Synthase (Glutamine) | ATP + L-glutamine + H2O + UTP => ADP + CTP + L-glutamate + 2 H+ + phosphate | cytoplasm | 6.3.4.2 | 1327988.3.441_19.peg | -
DHORDfum: Fumarate dependent DHORD | (S)-dihydroorotate + Fumarate => Orotate + Succinate | cytoplasm | 1.3.98.1 | 1327988.3.2190_9.peg | -
OROTPT: Orotidine-5-phosphate pyrophosphate phosphoribosyltransferase | Orotate + 5-Phospho-alpha-D-ribose 1-diphosphate => Orotidine 5-phosphate + Diphosphate | cytoplasm | 2.4.2.10 | 1327988.3.2188_13.peg | -
OMPDC: Orotidine-5-Phosphate Decarboxylase | H+ + Orotidine 5-phosphate => CO2 + UMP | cytoplasm | 4.1.1.23 | 1327988.3.2189_14.peg | -
URIK1: Uridine Kinase (ATP:Uridine) | ATP + Uridine => ADP + H+ + UMP | cytoplasm | 2.7.1.213, 2.7.1.48 | LP16_RS05975 or udk [WP_003640313.1] | -
URIK10: cytidine kinase (dCTP:Cytidine) | Cytidine + dCTP => CMP + dCDP + H+ | cytoplasm | 2.7.1.48 | LP16_RS05975 | -
URIK11: cytidine kinase (dUTP:Cytidine) | Cytidine + dUTP => CMP + dUDP + H+ | cytoplasm | 2.7.1.48 | LP16_RS05975 | -
URIK12: cytidine kinase (dATP:Cytidine) | Cytidine + dATP => CMP + dADP + H+ | cytoplasm | 2.7.1.48 | LP16_RS05975 | -
URIK13: cytidine kinase (dGTP:Cytidine) | Cytidine + dGTP => CMP + dGDP + H+ | cytoplasm | 2.7.1.48 | LP16_RS05975 | -
URIK14: cytidine kinase (dTTP:Cytidine) | Cytidine + dTTP => CMP + dTDP + H+ | cytoplasm | 2.7.1.48 | LP16_RS05975 | -
URIK2: uridine kinase (GTP:Uridine) | GTP + Uridine => GDP + H+ + UMP | cytoplasm | 2.7.1.48 | LP16_RS05975 or udk [WP_003640313.1] | -
URIK3: uridine kinase (ITP:Uridine) | ITP(3-) + Uridine => H+ + IDP(3-) + UMP | cytoplasm | 2.7.1.48 | LP16_RS05975 or udk [WP_003640313.1] | -
URIK4: uridine kinase (UTP:Uridine) | Uridine + UTP => H+ + UDP + UMP | cytoplasm | 2.7.1.48 | LP16_RS05975 | -
URIK5: uridine kinase (dCTP:Uridine) | dCTP + Uridine => dCDP + H+ + UMP | cytoplasm | 2.7.1.48 | LP16_RS05975 | -
URIK6: uridine kinase (dUTP:Uridine) | dUTP + Uridine => dUDP + H+ + UMP | cytoplasm | 2.7.1.48 | LP16_RS05975 | -
URIK7: uridine kinase (dATP:Uridine) | dATP + Uridine => dADP + H+ + UMP | cytoplasm | 2.7.1.48 | LP16_RS05975 | -
URIK8: uridine kinase (dGTP:Uridine) | dGTP + Uridine => dGDP + H+ + UMP | cytoplasm | 2.7.1.48 | LP16_RS05975 | -
URIK9: uridine kinase (dTTP:Uridine) | dTTP + Uridine => dTDP + H+ + UMP | cytoplasm | 2.7.1.48 | LP16_RS05975 | -
YUMPS: yUMP synthetase | alpha-D-Ribose 5-phosphate + uracil <=> H2O + Pseudouridine 5-phosphate | cytoplasm | 4.2.1.70 | (LP16_RS04320 and LP16_RS07885) or (LP16_RS06900 and unknown gene and (C7M33_RS14265 [WP_003640595.1] or LP16_RS07325) and unknown gene and LP16_RS05155 and unknown gene) | -